Terpenoid backbone biosynthesis in Pseudomonas aeruginosa CI27
Subsystem of AGORA2 Pseudomonas aeruginosa CI27, a genome-scale metabolic model of Pseudomonas aeruginosa CI27, version 2.01. It holds 17 reactions and 14 genes.
Reactions are grouped by the subsystem they have in other AGORA2 strains.

- Glyceraldehyde 3-phosphate + H+ + Pyruvate → CO2 + 1-deoxy-D-xylulose 5-phosphate in the cytoplasm. 1-deoxy-D-xylulose 5-phosphate synthase (EC 4.1.3.37), encoded by 1163396.3.971.peg.
- 1-deoxy-D-xylulose 5-phosphate + H+ + NADPH ⇌ 2-C-methyl-D-erythritol 4-phosphate + NADP+ in the cytoplasm. 1-deoxy-D-xylulose reductoisomerase, reversible (EC 1.1.1.267), encoded by PACI27_RS07015 or WP_003109337.1.
- 2-C-methyl-D-erythritol 4-phosphate + CTP + H+ → 4-(cytidine 5-diphospho)-2-C-methyl-D-erythritol + Diphosphate in the cytoplasm. 2-C-methyl-D-erythritol 4-phosphate cytidylyltransferase (EC 2.7.7.60), encoded by WP_003138030.1 or PACI27_RS07100.
- 4-(cytidine 5-diphospho)-2-C-methyl-D-erythritol + ATP → 2-phospho-4-(cytidine 5-diphospho)-2-C-methyl-D-erythritol + ADP + H+ in the cytoplasm. 4-(cytidine 5-diphospho)-2-C-methyl-D-erythritol kinase (EC 2.7.1.148), encoded by PACI27_RS26660.
- 2-phospho-4-(cytidine 5-diphospho)-2-C-methyl-D-erythritol → 2-C-methyl-D-erythritol 2,4-cyclodiphosphate + CMP in the cytoplasm. 2-C-methyl-D-erythritol 2,4-cyclodiphosphate synthase (EC 4.6.1.12), encoded by PACI27_RS07130 or WP_003092346.1.
- 2-C-methyl-D-erythritol 2,4-cyclodiphosphate + NADH → 1-hydroxy-2-methyl-2-(E)-butenyl 4-diphosphate + H2O + NAD+ in the cytoplasm. 2C-methyl-D-erythritol 2,4 cyclodiphosphate dehydratase (EC 1.17.7.1), encoded by PACI27_RS06125.
- 1-hydroxy-2-methyl-2-(E)-butenyl 4-diphosphate + H+ + NADH → Dimethylallyl diphosphate + H2O + NAD+ in the cytoplasm. 1-hydroxy-2-methyl-2-(E)-butenyl 4-diphosphate reductase (dmpp) (EC 1.17.1.2), encoded by PACI27_RS26070 or WP_003094724.1.
- Aspulvinone E + 2 Dimethylallyl diphosphate ⇌ Aspulvinone H + 2 Diphosphate in the cytoplasm. Dimethylallyl-diphosphate:aspulvinone-E dimethylallyltransferase, encoded by PACI27_RS30215.
- 1-hydroxy-2-methyl-2-(E)-butenyl 4-diphosphate + H+ + NADPH ⇌ Dimethylallyl diphosphate + H2O + NADP+ in the cytoplasm. 4-hydroxy-3-methylbut-2-enyl diphosphate reductase (NADP), reversible (EC 1.17.1.2), encoded by PACI27_RS26070 or WP_003094724.1.
- Dimethylallyl diphosphate + Leachianone G ⇌ Diphosphate + Sophoraflavanone G in the cytoplasm. dimethylallyl-diphosphate:leachianone-G 2-dimethylallyltransferase, encoded by PACI27_RS28120.
- 1-hydroxy-2-methyl-2-(E)-butenyl 4-diphosphate + H+ + NADH → H2O + Isopentenyl diphosphate + NAD+ in the cytoplasm. 1-hydroxy-2-methyl-2-(E)-butenyl 4-diphosphate reductase (ipdp) (EC 1.17.1.2), encoded by PACI27_RS26070 or WP_003094724.1.
- all-trans-Heptaprenyl diphosphate + Isopentenyl diphosphate → all-trans-Octaprenyl diphosphate + Diphosphate in the cytoplasm. all-trans-Heptaprenyltransferase (EC 2.5.1.90), no gene assigned.
- all-trans-Hexaprenyl diphosphate + Isopentenyl diphosphate → all-trans-Heptaprenyl diphosphate + Diphosphate in the cytoplasm. trans-hexaprenyltranstransferase (EC 2.5.1.30), no gene assigned.
- Farnesyl diphosphate + 3 Isopentenyl diphosphate → all-trans-Hexaprenyl diphosphate + 3 Diphosphate in the cytoplasm. Hexaprenyl-pyrophosphate-synthase (EC 2.5.1.83), no gene assigned.
- 1-hydroxy-2-methyl-2-(E)-butenyl 4-diphosphate + H+ + NADPH → H2O + Isopentenyl diphosphate + NADP+ in the cytoplasm. isopentenyl-diphosphateNAD(P)+ oxidoreductase (EC 1.17.1.2), encoded by WP_003094724.1 or PACI27_RS26070.
- H2O + O2 + Prenyl-L-cysteine → L-cysteine + Hydrogen peroxide + Prenal in the cytoplasm. S-prenyl-L-cysteine:oxygen oxidoreductase, encoded by WP_003141761.1.
- 4-hydroxybenzoate + all-trans-Nonaprenyl diphosphate; solanesyl diphosphate ⇌ Nonaprenyl-4-hydroxybenzoate + Diphosphate in the cytoplasm. solanesyl-diphosphate:4-hydroxybenzoate nonaprenyltransferase, encoded by PACI27_RS30215.